One subsystem of filtered-Reactions.tbl (DriesClose/Validation-PaRMMoSaHN), a genome-scale metabolic model of an organism or community that the file does not name: 3 reactions and 1 gene.

- 2 GSH + Insulin ⇌ Oxidized glutathione + Insulin dithiol in the cytosol. Glutathione:protein-disulfide oxidoreductase (EC 1.8.4.2), encoded by EGBHEG_21470.
- Oxidized glutathione + Protein dithiol ⇌ 2 GSH + Protein disulfide in the cytosol. Glutathione:protein-disulfide oxidoreductase (EC 1.8.4.2), encoded by EGBHEG_21470. KEGG R03915; MetaNetX MNXR100445.
- 2 GSH + glutaredoxin (oxidized) ⇌ Oxidized glutathione + glutaredoxin (reduced) in the cytosol. glutaredoxin reductase (EC 1.8.4.2), encoded by EGBHEG_21470.

Subsystem: L-cysteine biosynthesis VII (from S-sulfo-L-cysteine)